Pathway: Fatty acid metabolism - Collinsella sp. zg1085
KEGG pathway coll01212
Organism: Collinsella sp. zg1085 (Prokaryotes > Bacteria > Actinomycetota > Collinsella)
Derived from the reference map by orthology, which does not show that the pathway is active here.
Class: Pathway map

[Reactions]
- 3-Oxohexanoyl-CoA <=> Butanoyl-CoA + Acetyl-CoA. Acetyl-CoA + Butanoyl-CoA <=> CoA + 3-Oxohexanoyl-CoA (R01177, EC 2.3.1.9). Catalysed by acetyl-CoA C-acetyltransferase: KPC83_04785.
- Acetoacetyl-CoA <=> Acetyl-CoA. 2 Acetyl-CoA <=> CoA + Acetoacetyl-CoA (R00238, EC 2.3.1.9). Catalysed by acetyl-CoA C-acetyltransferase: KPC83_04785.
